Cardiolipin Biosynthesis CL(i-16:0/a-17:0/19:0/i-21:0) (PW436059)

Organism: Mus musculus
Category: Metabolic
Propagated by homology from PW375007

Summary
Cardiolipin (CL) is an important component of the inner mitochondrial membrane where it constitutes about 20% of the total lipid composition. It is essential for the optimal function of numerous enzymes that are involved in mitochondrial energy metabolism (Wikipedia). Cardiolipin biosynthesis occurs mainly in the mitochondria, but there also exists an alternative synthesis route for CDP-diacylglycerol that takes place in the endoplasmic reticulum. This second route may supplement this pathway. All membrane-localized enzymes are coloured dark green in the image. First, dihydroxyacetone phosphate (or glycerone phosphate) from glycolysis is used by the cytosolic enzyme glycerol-3-phosphate dehydrogenase [NAD(+)] to synthesize sn-glycerol 3-phosphate. Second, the mitochondrial outer membrane enzyme glycerol-3-phosphate acyltransferase esterifies an acyl-group to the sn-1 position of sn-glycerol 3-phosphate to form 1-acyl-sn-glycerol 3-phosphate (lysophosphatidic acid or LPA). Third, the enzyme 1-acyl-sn-glycerol-3-phosphate acyltransferase converts LPA into phosphatidic acid (PA or 1,2-diacyl-sn-glycerol 3-phosphate) by esterifying an acyl-group to the sn-2 position of the glycerol backbone. PA is then transferred to the inner mitochondrial membrane to continue cardiolipin synthesis. Fourth, magnesium-dependent phosphatidate cytidylyltransferase catalyzes the conversion of PA into CDP-diacylglycerol. Fifth, CDP-diacylglycerol--glycerol-3-phosphate 3-phosphatidyltransferase synthesizes phosphatidylglycerophosphate (PGP). Sixth, phosphatidylglycerophosphatase and protein-tyrosine phosphatase dephosphorylates PGP to form phosphatidylglycerol (PG). Last, cardiolipin synthase catalyzes the synthesis of cardiolipin by transferring a phosphatidyl group from a second CDP-diacylglycerol to PG. It requires a divalent metal cation cofactor.

Proteins
Glycerol-3-phosphate dehydrogenase [NAD(+)], cytoplasmic (Gpd1, P13707); Glycerol-3-phosphate dehydrogenase [NAD(+)], cytoplasmic (Gpd1, Q5DTS5); 1-Acyl-sn-glycerol-3-phosphate acyltransferase epsilon (Agpat5, Q9D1E8); 1-acyl-sn-glycerol-3-phosphate acyltransferase epsilon (Agpat5, Q8CGN6); Phosphatidate cytidylyltransferase 2 (Cds2, Q99L43); Phosphatidate cytidylyltransferase 2 (Cds2, Q6NSU1); CDP-diacylglycerol--glycerol-3-phosphate 3-phosphatidyltransferase, mitochondrial (Pgs1, Q8BHF7); CDP-diacylglycerol--glycerol-3-phosphate 3-phosphatidyltransferase, mitochondrial (Pgs1, Q8R4R7); Phosphatidylglycerophosphatase and protein-tyrosine phosphatase 1 (Ptpmt1, Q66GT5); Phosphatidylglycerophosphatase and protein-tyrosine phosphatase 1 (Ptpmt1, Q9D622); Glycerol-3-phosphate acyltransferase; Cardiolipin synthase

Genes in the diagram
Gpam, Crls1

Metabolites
Anteisoheptadecanoyl-CoA; CDP-DG(i-16:0/a-17:0); Coenzyme A; Cytidine monophosphate; Cytidine triphosphate; Dihydroxyacetone phosphate; Glycerol 3-phosphate; Hydrogen Ion; Isohexadecanoyl-CoA; NAD; NADH; PG(16:0/16:0); Phosphate; Pyrophosphate; Water

Reactions among these elements
1. Dihydroxyacetone phosphate + NADH => Glycerol 3-phosphate + NAD; catalysed by Glycerol-3-phosphate dehydrogenase [NAD(+)], cytoplasmic (Gpd1)